Sulfur cycle - Limosilactobacillus reuteri subsp. reuteri JCM 1112
KEGG pathway lrf01320
Organism: Limosilactobacillus reuteri subsp. reuteri JCM 1112 (Prokaryotes > Bacteria > Bacilli > Limosilactobacillus)
Genes are placed on KEGG's reference pathway by orthology. The organism may not use every step.
Class: Pathway map

## Reactions
* 3'-Phosphoadenylyl sulfate => Sulfite. Thioredoxin + 3'-Phosphoadenylyl sulfate <=> Thioredoxin disulfide + Sulfite + Adenosine 3',5'-bisphosphate (R02021, EC 1.8.4.8). Catalysed by phosphoadenosine phosphosulfate reductase: LAR_0782.
* Hydrogen sulfide => L-Cysteine. O-Acetyl-L-serine + Hydrogen sulfide <=> L-Cysteine + Acetate (R00897, EC 2.5.1.47). Catalysed by cysteine synthase: LAR_1459, LAR_1677.

## Modules complete in this genome
* Cysteine biosynthesis, serine => cysteine (M00021)
